De Novo Purine Biosynthesis in Mycobacterium tuberculosis H37Rv
Subsystem of Mycobacterium tuberculosis H37Rv SEED model (ModelSEED/ProjectNotebooks), a genome-scale metabolic model of Mycobacterium tuberculosis H37Rv. It holds 12 reactions and 14 genes.

- H2O + IMP ⇌ FAICAR in the cytosol. IMP 1,2-hydrolase (decyclizing) (EC 3.5.4.10), encoded by peg.958.
- 10-Formyltetrahydrofolate + AICAR ⇌ Tetrahydrofolate + FAICAR in the cytosol. 10-Formyltetrahydrofolate:5'-phosphoribosyl-5-amino-4- (EC 2.1.2.3), encoded by peg.958.
- 10-Formyltetrahydrofolate + GAR ⇌ H+ + Tetrahydrofolate + N-Formyl-GAR in the cytosol. 10-Formyltetrahydrofolate:5'-phosphoribosylglycinamide (EC 2.1.2.2), encoded by peg.957.
- H2O + ATP + L-Glutamine + N-Formyl-GAR → ADP + Phosphate + L-Glutamate + H+ + 5'-Phosphoribosylformylglycinamidine in the cytosol. 5'-Phosphoribosylformylglycinamide:L-glutamine amido-ligase (EC 6.3.5.3), encoded by peg.788 and peg.789 and peg.804.
- ATP + 5'-Phosphoribosylformylglycinamidine ⇌ ADP + Phosphate + H+ + AIR in the cytosol. 2-(Formamido)-N1-(5-phosphoribosyl)acetamidine cyclo-ligase (EC 6.3.3.1), encoded by peg.810.
- ATP + L-Aspartate + 5'-Phosphoribosyl-4-carboxy-5-aminoimidazole → ADP + Phosphate + 2 H+ + SAICAR in the cytosol. 1-(5-Phosphoribosyl)-5-amino-4-carboxyimidazole:L-aspartate ligase (EC 6.3.2.6), encoded by peg.780.
- SAICAR ⇌ Fumarate + AICAR in the cytosol. 1-(5'-Phosphoribosyl)-5-amino-4-(N-succinocarboxamide)-imidazole (EC 4.3.2.2), encoded by peg.777.
- ATP + ribose-5-phosphate ⇌ AMP + PRPP in the cytosol. ATP:D-ribose-5-phosphate pyrophosphotransferase (EC 2.7.6.1), encoded by peg.1019.
- H2O + L-Glutamine + PRPP → PPi + L-Glutamate + 5-Phosphoribosylamine in the cytosol. 5-Phosphoribosylamine:pyrophosphate phosphoribosyltransferase (EC 2.4.2.14), encoded by peg.809.
- ATP + Glycine + 5-Phosphoribosylamine → ADP + Phosphate + H+ + GAR in the cytosol. 5-Phospho-D-ribosylamine:glycine ligase (ADP-forming) (EC 6.3.4.13), encoded by peg.772.
- ATP + Formate + GAR → ADP + Phosphate + H+ + N-Formyl-GAR in the cytosol. glycinamide ribonucleotide transformylase (EC 2.1.2.-), encoded by peg.389.
- H+ + 5'-Phosphoribosyl-4-carboxy-5-aminoimidazole → CO2 + AIR in the cytosol. 1-(5-Phospho-D-ribosyl)-5-amino-4-imidazolecarboxylate carboxy-lyase (EC 4.1.1.21), encoded by peg.3278 and peg.3279.